A KEGG organism pathway
Organism: Acinetobacter baumannii TYTH-1 (Prokaryotes > Bacteria > other Gammaproteobacteria > Acinetobacter)
Derived from the reference map by orthology, which does not show that the pathway is active here.

## Reactions
L-Methionine => S-Adenosyl-L-methionine. Orthophosphate + Diphosphate + S-Adenosyl-L-methionine <=> ATP + L-Methionine + H2O (R00177, EC 2.5.1.6). Catalysed by S-adenosylmethionine synthetase: M3Q_1916.
3-Dehydroshikimate => 3,5-Dehydroshikimate. 3-Dehydroshikimate + NADP+ <=> 3,5-Dehydroshikimate + NADPH + H+ (R12885, EC 1.1.1.25). Catalysed by shikimate dehydrogenase: M3Q_3539.

The pathway described above: Biosynthesis of various plant secondary metabolites - Acinetobacter baumannii TYTH-1
KEGG pathway abh00999
Class: Metabolism > Biosynthesis of other secondary metabolites
